Pathway: Glycolysis / Gluconeogenesis - Pseudoalteromonas sp. PS1M3
KEGG pathway psps00010
Organism: Pseudoalteromonas sp. PS1M3 (Prokaryotes > Bacteria > other Gammaproteobacteria > Pseudoalteromonas)
Genes are placed on KEGG's reference pathway by orthology. The organism may not use every step.
Only part of this genome's gene assignments is listed here.
Class: Metabolism > Carbohydrate metabolism

Glycolysis is the process of converting glucose into pyruvate and generating small amounts of ATP (energy) and NADH (reducing power). It is a central pathway that produces important precursor metabolites: six-carbon compounds of glucose-6P and fructose-6P and three-carbon compounds of glycerone-P, glyceraldehyde-3P, glycerate-3P, phosphoenolpyruvate, and pyruvate. Acetyl-CoA, another important precursor metabolite, is produced by oxidative decarboxylation of pyruvate. When the enzyme genes of this pathway are examined in completely sequenced genomes, the reaction steps of three-carbon compounds from glycerone-P to pyruvate form a conserved core module, which is found in almost all organisms and which sometimes contains operon structures in bacterial genomes. Gluconeogenesis is a synthesis pathway of glucose from noncarbohydrate precursors. It is essentially a reversal of glycolysis with minor variations of alternative paths.

Gluconeogenesis, oxaloacetate => fructose-6P (module M00003, complete in this genome):
1) Oxaloacetate => Phosphoenolpyruvate. ATP + Oxaloacetate <=> ADP + Phosphoenolpyruvate + CO2 (R00341, EC 4.1.1.49). Catalysed by phosphoenolpyruvate carboxykinase (ATP): pckA (PS1M3_02240).
2) Phosphoenolpyruvate <=> 2-Phospho-D-glycerate. 2-Phospho-D-glycerate <=> Phosphoenolpyruvate + H2O (R00658, EC 4.2.1.11). Catalysed by enolase 1/2/3: eno (PS1M3_23600).
3) 2-Phospho-D-glycerate <=> 3-Phospho-D-glycerate (R01518, EC 5.4.2.12). Catalysed by 2,3-bisphosphoglycerate-independent phosphoglycerate mutase: gpmI (PS1M3_28770).
4) 3-Phospho-D-glycerate <=> 3-Phospho-D-glyceroyl phosphate. ATP + 3-Phospho-D-glycerate <=> ADP + 3-Phospho-D-glyceroyl phosphate (R01512, EC 2.7.2.3). Catalysed by phosphoglycerate kinase: pgk (PS1M3_25070).
5) 3-Phospho-D-glyceroyl phosphate <=> D-Glyceraldehyde 3-phosphate. D-Glyceraldehyde 3-phosphate + Orthophosphate + NAD+ <=> 3-Phospho-D-glyceroyl phosphate + NADH + H+ (R01061, EC 1.2.1.12). Catalysed by glyceraldehyde 3-phosphate dehydrogenase (phosphorylating): gapB (PS1M3_11190), hexC (PS1M3_13900).
6) D-Glyceraldehyde 3-phosphate <=> Glycerone phosphate (R01015, EC 5.3.1.1). Catalysed by triosephosphate isomerase (TIM): tpiA (PS1M3_08940).
7) Glycerone phosphate + D-Glyceraldehyde 3-phosphate <=> D-Fructose 1,6-bisphosphate. D-Fructose 1,6-bisphosphate <=> Glycerone phosphate + D-Glyceraldehyde 3-phosphate (R01068, EC 4.1.2.13). Catalysed by fructose-bisphosphate aldolase, class II: fba (PS1M3_25060).
8) D-Fructose 1,6-bisphosphate => D-Fructose 6-phosphate. D-Fructose 1,6-bisphosphate + H2O <=> D-Fructose 6-phosphate + Orthophosphate (R00762, EC 3.1.3.11). Catalysed by fructose-1,6-bisphosphatase I: fbp (PS1M3_04440).

Glycolysis (Embden-Meyerhof pathway), glucose => pyruvate (module M00001, partly present):
1) alpha-D-Glucose => alpha-D-Glucose 6-phosphate. ATP + alpha-D-Glucose <=> ADP + alpha-D-Glucose 6-phosphate (R01786, EC 2.7.1.2). Catalysed by glucokinase: glk (PS1M3_13860).
2) alpha-D-Glucose 6-phosphate <=> D-Fructose 6-phosphate (R13199, EC 5.3.1.9). Catalysed by glucose-6-phosphate isomerase: pgi (PS1M3_19960).
3) D-Fructose 6-phosphate => D-Fructose 1,6-bisphosphate. Reaction R00756 or R05805.
4) D-Fructose 1,6-bisphosphate <=> Glycerone phosphate + D-Glyceraldehyde 3-phosphate. Reaction R01068 (fba), as in step 7 of module M00003.
5) Glycerone phosphate <=> D-Glyceraldehyde 3-phosphate. Reaction R01015 (tpiA), as in step 6 of module M00003.
6) D-Glyceraldehyde 3-phosphate <=> 3-Phospho-D-glyceroyl phosphate. Reaction R01061 (gapB, hexC), as in step 5 of module M00003.
7) 3-Phospho-D-glyceroyl phosphate <=> 3-Phospho-D-glycerate. Reaction R01512 (pgk), as in step 4 of module M00003.
8) 3-Phospho-D-glycerate <=> 2-Phospho-D-glycerate. Reaction R01518 (gpmI), as in step 3 of module M00003.
9) 2-Phospho-D-glycerate <=> Phosphoenolpyruvate. Reaction R00658 (eno), as in step 2 of module M00003.
10) Phosphoenolpyruvate => Pyruvate. ATP + Pyruvate <=> ADP + Phosphoenolpyruvate (R00200, EC 2.7.1.40). Catalysed by pyruvate kinase: pykA (PS1M3_14320).

Further reactions:
* beta-D-Glucose => beta-D-Glucose 6-phosphate. ATP + beta-D-Glucose <=> ADP + beta-D-Glucose 6-phosphate (R01600, EC 2.7.1.2). Catalysed by glucokinase: glk.
* alpha-D-Glucose 6-phosphate <=> beta-D-Glucose 6-phosphate (R02739, EC 5.3.1.9). Catalysed by glucose-6-phosphate isomerase: pgi.
* alpha-D-Glucose 6-phosphate <=> beta-D-Fructose 6-phosphate (R02740, EC 5.3.1.9). Catalysed by glucose-6-phosphate isomerase: pgi.
* Pyruvate <=> Phosphoenolpyruvate. ATP + Pyruvate + H2O <=> AMP + Phosphoenolpyruvate + Orthophosphate (R00199, EC 2.7.9.2). Catalysed by pyruvate, water dikinase: ppsA (PS1M3_39160).
* Acetate => Acetyl-CoA. ATP + Acetate + CoA <=> AMP + Diphosphate + Acetyl-CoA (R00235, EC 6.2.1.1). Catalysed by acetyl-CoA synthetase: acsA (PS1M3_24050).
* D-Glucose 1-phosphate <=> alpha-D-Glucose 6-phosphate (R00959, EC 5.4.2.2). Catalysed by phosphoglucomutase: pgm (PS1M3_16580).

Modules complete in this genome:
* Glycolysis, core module involving three-carbon compounds (M00002)
* Gluconeogenesis, oxaloacetate => fructose-6P (M00003)
